A KEGG organism pathway
Organism: Xylella fastidiosa subsp. fastidiosa GB514 (Prokaryotes > Bacteria > other Gammaproteobacteria > Xylella)
Genes are placed on KEGG's reference pathway by orthology. The organism may not use every step.

## Genes
  mnmA (XFLM_08890): tRNA-specific 2-thiouridylase MnmA [K00566; EC 2.8.1.13]
  XFLM_02355: molybdopterin biosynthesis protein MoeB [K21147; EC 2.7.7.80, 2.7.7.-, 2.8.1.11, 2.8.1.-]
  XFLM_03865: sulfur carrier protein ThiS [K03154]

Name of this pathway: Sulfur relay system - Xylella fastidiosa subsp. fastidiosa GB514
KEGG pathway xff04122
Class: Genetic Information Processing > Folding, sorting and degradation
